Fatty acid biosynthesis in Nostoc punctiforme PCC 73102
Subsystem of KBase model GCF_000020025.1, a genome-scale metabolic model of Nostoc punctiforme PCC 73102. It holds 37 reactions and 45 genes.
The model file names no subsystems; reactions are grouped by the subsystem or pathway that their identifiers have in BiGG, VMH, KEGG or MetaCyc, so a group may be only a fragment of its pathway.

1. Butyryl-[acyl-carrier protein]:malonyl-CoA C-acyltransferase(decarboxylating, oxoacyl- and enoyl-reducing and thioester-hydrolysing) (rxn05353_c0), EC 1.3.1.10
   NADPH + 2 H+ + But-2-enoyl-[acyl-carrier protein] => NADP + Butyryl-ACP  (cytosol)
   Genes: NPUN_RS33305

2. butyryl-[acyl-carrier protein]:malonyl-[acyl-carrier-protein] C-acyltransferase (decarboxylating) (rxn05346_c0), EC 2.3.1.179, 2.3.1.180, 2.3.1.41
   Butyryl-ACP + Malonyl-acyl-carrierprotein- => CO2 + 3-Oxohexanoyl-[acp] + ACP  (cytosol)
   Genes: NPUN_RS18395 and NPUN_RS10410 and NPUN_RS10415 and NPUN_RS00515 and NPUN_RS26825 and NPUN_RS10390 and NPUN_RS10545 and NPUN_RS10510 and NPUN_RS23010 and NPUN_RS32295

3. (3R)-3-Hydroxyhexanoyl-[acyl-carrier-protein]:NADP+ oxidoreductase (rxn05337_c0), EC 1.1.1.100, 2.3.1.85, 2.3.1.86
   NADP + D-3-Hydroxyhexanoyl-[acp] <=> NADPH + 3-Oxohexanoyl-[acp]  (cytosol)
   Genes: NPUN_RS02370 and NPUN_RS11200 and NPUN_RS11785 and NPUN_RS13515 and NPUN_RS00205 and NPUN_RS17040 and NPUN_RS00750 and NPUN_RS15740 and NPUN_RS09990 and NPUN_RS10050 and NPUN_RS30630 and NPUN_RS06395 and NPUN_RS26910 and NPUN_RS32910 and NPUN_RS03135 and NPUN_RS38190 and NPUN_RS05195

4. [Acyl-carrier-protein] acetyltransferase (rxn05458_c0)
   CoA + H+ + hexadecanoyl-acp <=> Palmitoyl-CoA + ACP  (cytosol)
   Genes: NPUN_RS10450 and NPUN_RS17000 and NPUN_RS00520 and NPUN_RS16010 and NPUN_RS15970 and NPUN_RS06570

5. Malonyl-CoA:[acyl-carrier-protein] S-malonyltransferase (rxn05465_c0), EC 2.3.1.39, 2.3.1.85, 2.3.1.86
   H+ + Malonyl-CoA + ACP <=> CoA + Malonyl-acyl-carrierprotein-  (cytosol)
   Genes: NPUN_RS10450 and NPUN_RS17000 and NPUN_RS00520 and NPUN_RS16010 and NPUN_RS15970 and NPUN_RS06570

6. hexanoyl-[acyl-carrier protein]:malonyl-[acyl-carrier-protein] C-acyltransferase (decarboxylating) (rxn05350_c0), EC 2.3.1.179, 2.3.1.180, 2.3.1.41
   H+ + Hexanoyl-ACP + Malonyl-acyl-carrierprotein- => CO2 + 3-oxooctanoyl-acp + ACP  (cytosol)
   Genes: NPUN_RS18395 and NPUN_RS10410 and NPUN_RS10415 and NPUN_RS00515 and NPUN_RS26825 and NPUN_RS10390 and NPUN_RS10545 and NPUN_RS10510 and NPUN_RS23010 and NPUN_RS32295

7. (3R)-3-Hydroxyoctanoyl-[acyl-carrier-protein]:NADP+ oxidoreductase (rxn05341_c0), EC 1.1.1.100, 2.3.1.85, 2.3.1.86
   NADP + (R)-3-Hydroxyoctanoyl-[acyl-carrier protein] <=> NADPH + H+ + 3-oxooctanoyl-acp  (cytosol)
   Genes: NPUN_RS11200 and NPUN_RS11785 and NPUN_RS00750 and NPUN_RS17040 and NPUN_RS13515 and NPUN_RS00205 and NPUN_RS15740 and NPUN_RS09990 and NPUN_RS10050 and NPUN_RS30630 and NPUN_RS32910 and NPUN_RS26910 and NPUN_RS02370 and NPUN_RS06395 and NPUN_RS03135 and NPUN_RS38190 and NPUN_RS05195

8. acetyl-CoA:[acyl-carrier-protein] S-acetyltransferase (rxn05349_c0), EC 2.3.1.179, 2.3.1.180, 2.3.1.38
   Acetyl-CoA + ACP <=> CoA + Acetyl-ACP  (cytosol)
   Genes: NPUN_RS18395 and NPUN_RS10410 and NPUN_RS10415 and NPUN_RS00515 and NPUN_RS26825 and NPUN_RS10390 and NPUN_RS10545 and NPUN_RS10510 and NPUN_RS23010 and NPUN_RS32295

9. Acyl-[acyl-carrier-protein]:malonyl-[acyl-carrier-protein] C-acyltransferase (decarboxylating) (rxn05347_c0), EC 2.3.1.179, 2.3.1.180, 2.3.1.41
   Malonyl-acyl-carrierprotein- + Acetyl-ACP => CO2 + Acetoacetyl-ACP + ACP  (cytosol)
   Genes: NPUN_RS18395 and NPUN_RS10410 and NPUN_RS10415 and NPUN_RS00515 and NPUN_RS32295 and NPUN_RS26825 and NPUN_RS10390 and NPUN_RS10510 and NPUN_RS23010 and NPUN_RS10545

10. (3R)-3-Hydroxybutanoyl-[acyl-carrier protein]:NADP+ oxidoreductase (rxn05339_c0), EC 1.1.1.100, 2.3.1.85, 2.3.1.86
   NADP + (R)-3-Hydroxybutanoyl-[acyl-carrier protein] <=> NADPH + Acetoacetyl-ACP  (cytosol)
   Genes: NPUN_RS11200 and NPUN_RS11785 and NPUN_RS00750 and NPUN_RS17040 and NPUN_RS13515 and NPUN_RS00205 and NPUN_RS15740 and NPUN_RS09990 and NPUN_RS10050 and NPUN_RS30630 and NPUN_RS32910 and NPUN_RS26910 and NPUN_RS02370 and NPUN_RS06395 and NPUN_RS03135 and NPUN_RS38190 and NPUN_RS05195

11. fatty-acyl-ACP synthase (n-C14:0ACP), mitochondrial (rxn09436_c0)
   H2O + 2 NADP + CO2 + Myristoyl-ACP + ACP => 2 NADPH + 2 H+ + Dodecanoyl-ACP + Malonyl-acyl-carrierprotein-  (cytosol)

12. dodecanoyl-[acyl-carrier-protein]:malonyl-[acyl-carrier-protein] C-acyltransferase (decarboxylating) (rxn05345_c0), EC 2.3.1.179, 2.3.1.180, 2.3.1.41
   Dodecanoyl-ACP + Malonyl-acyl-carrierprotein- => CO2 + 3-oxotetradecanoyl-acp + ACP  (cytosol)
   Genes: NPUN_RS18395 and NPUN_RS10410 and NPUN_RS10415 and NPUN_RS00515 and NPUN_RS32295 and NPUN_RS26825 and NPUN_RS10390 and NPUN_RS10510 and NPUN_RS23010 and NPUN_RS10545

13. (3R)-3-Hydroxytetradecanoyl-[acyl-carrier-protein]:NADP+ oxidoreductase (rxn05342_c0), EC 1.1.1.100, 2.3.1.85, 2.3.1.86
   NADP + HMA <=> NADPH + 3-oxotetradecanoyl-acp  (cytosol)
   Genes: NPUN_RS11200 and NPUN_RS26910 and NPUN_RS11785 and NPUN_RS13515 and NPUN_RS00205 and NPUN_RS00750 and NPUN_RS17040 and NPUN_RS15740 and NPUN_RS09990 and NPUN_RS10050 and NPUN_RS30630 and NPUN_RS06395 and NPUN_RS32910 and NPUN_RS02370 and NPUN_RS03135 and NPUN_RS38190 and NPUN_RS05195

14. Decanoyl-[acyl-carrier protein]:malonyl-[acyl-carrier-protein] C-acyltransferase (decarboxylating) (rxn05348_c0), EC 2.3.1.179, 2.3.1.180, 2.3.1.41
   Decanoyl-ACP + Malonyl-acyl-carrierprotein- => CO2 + 3-oxododecanoyl-acp + ACP  (cytosol)
   Genes: NPUN_RS18395 and NPUN_RS10410 and NPUN_RS10415 and NPUN_RS00515 and NPUN_RS26825 and NPUN_RS10390 and NPUN_RS10545 and NPUN_RS10510 and NPUN_RS23010 and NPUN_RS32295

15. (3R)-3-Hydroxydodecanoyl-[acyl-carrier-protein]:NADP+ oxidoreductase (rxn05340_c0), EC 1.1.1.100, 2.3.1.85, 2.3.1.86
   NADP + D-3-Hydroxydodecanoyl-[acp] <=> NADPH + 3-oxododecanoyl-acp  (cytosol)
   Genes: NPUN_RS11200 and NPUN_RS11785 and NPUN_RS00750 and NPUN_RS17040 and NPUN_RS00205 and NPUN_RS13515 and NPUN_RS15740 and NPUN_RS09990 and NPUN_RS10050 and NPUN_RS30630 and NPUN_RS32910 and NPUN_RS26910 and NPUN_RS02370 and NPUN_RS06395 and NPUN_RS03135 and NPUN_RS38190 and NPUN_RS05195

16. Tetradecanoyl-[acyl-carrier protein]:malonyl-[acyl-carrier-protein] C-acyltransferase (decarboxylating) (rxn05344_c0), EC 2.3.1.179, 2.3.1.180, 2.3.1.41
   Myristoyl-ACP + Malonyl-acyl-carrierprotein- => CO2 + 3-oxohexadecanoyl-acp + ACP  (cytosol)
   Genes: NPUN_RS18395 and NPUN_RS10410 and NPUN_RS10415 and NPUN_RS00515 and NPUN_RS32295 and NPUN_RS26825 and NPUN_RS10390 and NPUN_RS10510 and NPUN_RS23010 and NPUN_RS10545

17. (3R)-3-Hydroxypalmitoyl-[acyl-carrier-protein]:NADP+ oxidoreductase (rxn05336_c0), EC 1.1.1.100, 2.3.1.85, 2.3.1.86
   NADP + R-3-hydroxypalmitoyl-acyl-carrierprotein- <=> NADPH + 3-oxohexadecanoyl-acp  (cytosol)
   Genes: NPUN_RS11200 and NPUN_RS11785 and NPUN_RS13515 and NPUN_RS00205 and NPUN_RS00750 and NPUN_RS17040 and NPUN_RS15740 and NPUN_RS09990 and NPUN_RS10050 and NPUN_RS30630 and NPUN_RS06395 and NPUN_RS26910 and NPUN_RS02370 and NPUN_RS32910 and NPUN_RS03135 and NPUN_RS38190 and NPUN_RS05195

18. Octanoyl-[acyl-carrier protein]:malonyl-[acyl-carrier-protein] C-acyltransferase (decarboxylating) (rxn05343_c0), EC 2.3.1.179, 2.3.1.180, 2.3.1.41
   Octanoyl-ACP + Malonyl-acyl-carrierprotein- => CO2 + 3-oxodecanoyl-acp + ACP  (cytosol)
   Genes: NPUN_RS18395 and NPUN_RS10410 and NPUN_RS10415 and NPUN_RS00515 and NPUN_RS32295 and NPUN_RS26825 and NPUN_RS10390 and NPUN_RS10510 and NPUN_RS23010 and NPUN_RS10545

19. (3R)-3-Hydroxydecanoyl-[acyl-carrier-protein]:NADP+ oxidoreductase (rxn05338_c0), EC 1.1.1.100, 2.3.1.85, 2.3.1.86
   NADP + (R)-3-Hydroxydecanoyl-[acyl-carrier protein] <=> NADPH + H+ + 3-oxodecanoyl-acp  (cytosol)
   Genes: NPUN_RS11200 and NPUN_RS11785 and NPUN_RS00750 and NPUN_RS17040 and NPUN_RS00205 and NPUN_RS13515 and NPUN_RS15740 and NPUN_RS09990 and NPUN_RS10050 and NPUN_RS30630 and NPUN_RS32910 and NPUN_RS26910 and NPUN_RS02370 and NPUN_RS06395 and NPUN_RS03135 and NPUN_RS38190 and NPUN_RS05195

20. biotin-carboxyl-carrier-protein:carbon-dioxide ligase (ADP-forming) (rxn06672_c0), EC 6.3.4.14
   ATP + H2CO3 + Holo-[carboxylase] <=> ADP + Phosphate + H+ + Carboxybiotin-carboxyl-carrier protein  (cytosol)
   Genes: NPUN_RS30115 and NPUN_RS02255

21. Dodecanoyl-[acyl-carrier protein]:malonyl-CoA C-acyltransferase(decarboxylating, oxoacyl- and enoyl-reducing) (rxn05324_c0), EC 1.3.1.9, 2.3.1.86
   NADH + 2 H+ + (2E)-Dodecenoyl-[acp] => NAD + Dodecanoyl-ACP  (cytosol)
   Genes: NPUN_RS27885

22. Tetradecanoyl-[acyl-carrier protein]:malonyl-CoA C-acyltransferase(decarboxylating, oxoacyl- and enoyl-reducing and thioester-hydrolysing) (rxn05351_c0), EC 1.3.1.10, 2.3.1.85
   NADPH + 2 H+ + (2E)-Tetradecenoyl-[acp] => NADP + Myristoyl-ACP  (cytosol)
   Genes: NPUN_RS33305

23. Decanoyl-[acyl-carrier protein]:malonyl-CoA C-acyltransferase(decarboxylating, oxoacyl- and enoyl-reducing) (rxn05327_c0), EC 1.3.1.9, 2.3.1.86
   NADH + 2 H+ + (2E)-Decenoyl-[acp] => NAD + Decanoyl-ACP  (cytosol)
   Genes: NPUN_RS27885

24. Decanoyl-[acyl-carrier protein]:malonyl-CoA C-acyltransferase(decarboxylating, oxoacyl- and enoyl-reducing and thioester-hydrolysing) (rxn05356_c0), EC 1.3.1.10, 2.3.1.85
   NADPH + 2 H+ + (2E)-Decenoyl-[acp] => NADP + Decanoyl-ACP  (cytosol)
   Genes: NPUN_RS33305

25. Butyryl-[acyl-carrier protein]:malonyl-CoA C-acyltransferase(decarboxylating, oxoacyl- and enoyl-reducing) (rxn05322_c0), EC 1.3.1.9, 2.3.1.86
   NADH + 2 H+ + But-2-enoyl-[acyl-carrier protein] => NAD + Butyryl-ACP  (cytosol)
   Genes: NPUN_RS27885

26. rxn07579 (rxn07579_c0), EC 1.3.1.-, 1.3.1.9
   NADH + H+ + (2E)-Octadecenoyl-[acp] <=> NAD + Stearoyl-[acyl-carrier protein]  (cytosol)
   Genes: NPUN_RS27885

27. fatty-acid--CoA ligase (hexadecenoate), peroxisomal (rxn09450_c0)
   ATP + CoA + hexadecenoate => PPi + AMP + Hexadecenoyl-CoA  (cytosol)
   Genes: NPUN_RS23195 and NPUN_RS10760 and NPUN_RS32575 and NPUN_RS10485 and NPUN_RS17005 and NPUN_RS17375 and NPUN_RS10400

28. Hexanoyl-[acyl-carrier protein]:oxoacyl- and enoyl-reducing and thioester-hydrolysing) (rxn05357_c0), EC 1.3.1.10, 1.3.1.39, 2.3.1.85
   NADPH + H+ + (2E)-Hexenoyl-[acp] => NADP + Hexanoyl-ACP  (cytosol)
   Genes: NPUN_RS33305

29. Octanoyl-[acyl-carrier protein]:malonyl-CoA C-acyltransferase(decarboxylating, oxoacyl- and enoyl-reducing) (rxn05325_c0), EC 1.3.1.9, 2.3.1.86
   NADH + H+ + (2E)-Octenoyl-[acp] => NAD + Octanoyl-ACP  (cytosol)
   Genes: NPUN_RS27885

30. Palmitate:CoA ligase (AMP-forming) (rxn00947_c0), EC 6.2.1.3
   ATP + CoA + Palmitate => PPi + AMP + H+ + Palmitoyl-CoA  (cytosol)
   Genes: NPUN_RS23195 and NPUN_RS10760 and NPUN_RS32575 and NPUN_RS10485 and NPUN_RS17005 and NPUN_RS17375 and NPUN_RS10400

31. Hexadecanoyl-[acyl-carrier protein:malonyl-CoA C-acyltransferase(decarboxylating, oxoacyl- and enoyl-reducing and thioester-hydrolysing) (rxn05354_c0), EC 1.3.1.10, 2.3.1.85
   NADPH + H+ + (2E)-Hexadecenoyl-[acp] => NADP + hexadecanoyl-acp  (cytosol)
   Genes: NPUN_RS33305

32. Acetyl-CoA:carbon-dioxide ligase (ADP-forming) (rxn00533_c0), EC 6.4.1.2
   ATP + Acetyl-CoA + H2CO3 <=> ADP + Phosphate + H+ + Malonyl-CoA  (cytosol)
   Genes: NPUN_RS21355

33. Dodecanoyl-[acyl-carrier protein]: malonyl-CoA C-acyltransferase(decarboxylating, oxoacyl- and enoyl-reducing and thioester-hydrolysing) (rxn05355_c0), EC 1.3.1.10, 1.3.1.39, 2.3.1.85
   NADPH + 2 H+ + (2E)-Dodecenoyl-[acp] => NADP + Dodecanoyl-ACP  (cytosol)
   Genes: NPUN_RS33305

34. Hexadecanoyl-[acyl-carrier protein]:malonyl-CoA C-acyltransferase(decarboxylating, oxoacyl- and enoyl-reducing) (rxn05328_c0), EC 1.3.1.9, 2.3.1.86
   NADH + H+ + (2E)-Hexadecenoyl-[acp] => NAD + hexadecanoyl-acp  (cytosol)
   Genes: NPUN_RS27885

35. Tetradecanoyl-[acyl-carrier protein]:malonyl-CoA C-acyltransferase(decarboxylating, oxoacyl- and enoyl-reducing) (rxn05323_c0), EC 1.3.1.9, 2.3.1.86
   NADH + 2 H+ + (2E)-Tetradecenoyl-[acp] => NAD + Myristoyl-ACP  (cytosol)
   Genes: NPUN_RS27885

36. Octanoyl-[acyl-carrier protein]:malonyl-CoA C-acyltransferase(decarboxylating, oxoacyl- and enoyl-reducing and thioester-hydrolysing) (rxn05352_c0), EC 1.3.1.10, 1.3.1.39, 2.3.1.85
   NADPH + H+ + (2E)-Octenoyl-[acp] => NADP + Octanoyl-ACP  (cytosol)
   Genes: NPUN_RS33305

37. Hexanoyl-[acyl-carrier protein]:malonyl-CoA C-acyltransferase(decarboxylating, oxoacyl- and enoyl-reducing) (rxn05326_c0), EC 1.3.1.9, 2.3.1.86
   NADH + H+ + (2E)-Hexenoyl-[acp] => NAD + Hexanoyl-ACP  (cytosol)
   Genes: NPUN_RS27885

Genes: NPUN_RS33305, NPUN_RS18395, NPUN_RS10410, NPUN_RS10415, NPUN_RS00515, NPUN_RS26825, NPUN_RS10390, NPUN_RS10545, NPUN_RS10510, NPUN_RS23010, NPUN_RS32295, NPUN_RS30115, NPUN_RS02255, NPUN_RS27885, NPUN_RS10450, NPUN_RS17000, NPUN_RS00520, NPUN_RS16010, NPUN_RS15970, NPUN_RS06570, NPUN_RS11200, NPUN_RS11785, NPUN_RS13515, NPUN_RS00205, NPUN_RS00750, NPUN_RS17040, NPUN_RS15740, NPUN_RS09990, NPUN_RS10050, NPUN_RS30630, NPUN_RS06395, NPUN_RS26910, NPUN_RS02370, NPUN_RS32910, NPUN_RS03135, NPUN_RS38190, NPUN_RS05195, NPUN_RS23195, NPUN_RS10760, NPUN_RS32575, NPUN_RS10485, NPUN_RS17005, NPUN_RS17375, NPUN_RS10400, NPUN_RS21355